A KEGG organism pathway
Organism: Methanothermobacter sp. THM-2 (Prokaryotes > Archaea > Methanobacteriota > Methanothermobacter)
Derived from the reference map by orthology, which does not show that the pathway is active here.
Only part of this genome's gene assignments is listed here.

Reaction sequence 1:
Step 1: CO2 <=> Formylmethanofuran. Formylmethanofuran + 2 Oxidized ferredoxin + H2O <=> Methanofuran + 2 Reduced ferredoxin + CO2 + 2 H+ (R03015, EC 1.2.7.12). Catalysed by formylmethanofuran dehydrogenase subunit A: FZP68_05420; formylmethanofuran dehydrogenase subunit B: FZP68_04420, FZP68_05430; formylmethanofuran dehydrogenase subunit C: FZP68_04425, FZP68_05425; formylmethanofuran dehydrogenase subunit D: FZP68_05415; 4Fe-4S ferredoxin: FZP68_05400; 4Fe-4S ferredoxin: FZP68_04390, FZP68_05405; 4Fe-4S ferredoxin: FZP68_05410; formylmethanofuran dehydrogenase subunit E: FZP68_02260, FZP68_04430.
Step 2: Formylmethanofuran <=> 5-Formyl-5,6,7,8-tetrahydromethanopterin. Formylmethanofuran + 5,6,7,8-Tetrahydromethanopterin <=> Methanofuran + 5-Formyl-5,6,7,8-tetrahydromethanopterin (R03390, EC 2.3.1.101). Catalysed by formylmethanofuran--tetrahydromethanopterin N-formyltransferase: fhcD (FZP68_02705), FZP68_08825.
Step 3: 5-Formyl-5,6,7,8-tetrahydromethanopterin <=> 5,10-Methenyltetrahydromethanopterin. 5,10-Methenyltetrahydromethanopterin + H2O <=> 5-Formyl-5,6,7,8-tetrahydromethanopterin + H+ (R03464, EC 3.5.4.27). Catalysed by methenyltetrahydromethanopterin cyclohydrolase: mch (FZP68_00760).
Step 4: 5,10-Methenyltetrahydromethanopterin => 5,10-Methylenetetrahydromethanopterin. 5,10-Methylenetetrahydromethanopterin + Coenzyme F420 + H+ <=> 5,10-Methenyltetrahydromethanopterin + Reduced coenzyme F420 (R04456, EC 1.5.98.1). Catalysed by methylenetetrahydromethanopterin dehydrogenase: FZP68_01710. Alternatively: 5,10-Methenyltetrahydromethanopterin + Hydrogen <=> 5,10-Methylenetetrahydromethanopterin + H+ (R04455, EC 1.12.98.2). Catalysed by 5,10-methenyltetrahydromethanopterin hydrogenase: hmd (FZP68_03330).
Step 5: 5,10-Methylenetetrahydromethanopterin <=> 5-Methyl-5,6,7,8-tetrahydromethanopterin. 5,10-Methylenetetrahydromethanopterin + Reduced coenzyme F420 <=> 5-Methyl-5,6,7,8-tetrahydromethanopterin + Coenzyme F420 (R04464, EC 1.5.98.2). Catalysed by 5,10-methylenetetrahydromethanopterin reductase: mer (FZP68_06355).
Step 6: 5-Methyl-5,6,7,8-tetrahydromethanopterin + Coenzyme M => 2-(Methylthio)ethanesulfonate. 5-Methyl-5,6,7,8-tetrahydromethanopterin + Coenzyme M + 2 Sodium cation(side 1) <=> 5,6,7,8-Tetrahydromethanopterin + 2-(Methylthio)ethanesulfonate + 2 Sodium cation(side 2) (R04347, EC 7.2.1.4). Catalysed by tetrahydromethanopterin S-methyltransferase subunit A: mtrA (FZP68_03245), mtrA (FZP68_03700); tetrahydromethanopterin S-methyltransferase subunit B: FZP68_03240; tetrahydromethanopterin S-methyltransferase subunit C: mtrC (FZP68_03235); tetrahydromethanopterin S-methyltransferase subunit D: mtrD (FZP68_03230); tetrahydromethanopterin S-methyltransferase subunit E: mtrE (FZP68_03225); tetrahydromethanopterin S-methyltransferase subunit F: mtrF (FZP68_03250); tetrahydromethanopterin S-methyltransferase subunit G: mtrG (FZP68_03255); tetrahydromethanopterin S-methyltransferase subunit H: mtrH (FZP68_03260).
Step 7: 2-(Methylthio)ethanesulfonate + Coenzyme B <=> Methane + Coenzyme M 7-mercaptoheptanoylthreonine-phosphate heterodisulfide. Coenzyme B + 2-(Methylthio)ethanesulfonate <=> Coenzyme M 7-mercaptoheptanoylthreonine-phosphate heterodisulfide + Methane (R04541, EC 2.8.4.1). Catalysed by methyl-coenzyme M reductase alpha subunit: mcrA (FZP68_03220), mcrA (FZP68_03395); methyl-coenzyme M reductase beta subunit: mcrB (FZP68_03200), mcrB (FZP68_03380); methyl-coenzyme M reductase gamma subunit: mcrG (FZP68_03215), mcrG (FZP68_03390).
Step 8: Coenzyme M 7-mercaptoheptanoylthreonine-phosphate heterodisulfide <=> Coenzyme B + Coenzyme M. Coenzyme B + Coenzyme M + 2 Oxidized ferredoxin <=> Coenzyme M 7-mercaptoheptanoylthreonine-phosphate heterodisulfide + 2 Reduced ferredoxin + 2 H+ (R11931, EC 1.8.7.3). Catalysed by heterodisulfide reductase subunit A2: FZP68_02100; heterodisulfide reductase subunit B2: hdrB (FZP68_06955); heterodisulfide reductase subunit C2: hdrC (FZP68_06950). Alternatively: Coenzyme B + Coenzyme M + 2 Coenzyme F420 + 2 Reduced ferredoxin + 2 H+ <=> Coenzyme M 7-mercaptoheptanoylthreonine-phosphate heterodisulfide + 2 Reduced coenzyme F420 + 2 Oxidized ferredoxin (R11928, EC 1.8.98.4). Catalysed by heterodisulfide reductase subunit A2: FZP68_02100; heterodisulfide reductase subunit B2: hdrB; heterodisulfide reductase subunit C2: hdrC. Alternatively: Coenzyme B + Coenzyme M + 2 Reduced ferredoxin + 2 H+ <=> Coenzyme M 7-mercaptoheptanoylthreonine-phosphate heterodisulfide + 2 Oxidized ferredoxin + 2 Hydrogen (R11943, EC 1.8.98.5). Catalysed by heterodisulfide reductase subunit A2: FZP68_02100; heterodisulfide reductase subunit B2: hdrB; heterodisulfide reductase subunit C2: hdrC; F420-non-reducing hydrogenase large subunit: FZP68_03370; F420-non-reducing hydrogenase iron-sulfur subunit: FZP68_03350, FZP68_03360; F420-non-reducing hydrogenase small subunit: FZP68_03365. Alternatively: Coenzyme B + Coenzyme M + 2 Reduced ferredoxin + 2 CO2 + 2 H+ <=> Coenzyme M 7-mercaptoheptanoylthreonine-phosphate heterodisulfide + 2 Oxidized ferredoxin + 2 Formate (R11944, EC 1.8.98.6). Catalysed by formate dehydrogenase (coenzyme F420) beta subunit: FZP68_03345; heterodisulfide reductase subunit A2: FZP68_02100; heterodisulfide reductase subunit B2: hdrB; heterodisulfide reductase subunit C2: hdrC; F420-non-reducing hydrogenase iron-sulfur subunit: FZP68_03350, FZP68_03360; formate dehydrogenase (coenzyme F420) alpha subunit: FZP68_03340.

Reaction sequence 2 (genes listed for only part of it):
Step 1: Acetate <=> Acetyl phosphate. Reaction R00315.
Step 2: Acetyl phosphate <=> Acetyl-CoA. Reaction R00230.
* Alternative to steps 1-2: Acetate <=> Acetyl-CoA. ATP + Acetate + CoA <=> AMP + Diphosphate + Acetyl-CoA (R00235, EC 6.2.1.1). Catalysed by acetyl-CoA synthetase: FZP68_01110, acs (FZP68_05655).
Step 3: Acetyl-CoA <=> 5-Methyl-5,6,7,8-tetrahydromethanopterin. Acetyl-CoA + 5,6,7,8-Tetrahydromethanopterin <=> CoA + 5-Methyl-5,6,7,8-tetrahydromethanopterin + CO (R09096). Catalysed by acetyl-CoA decarbonylase/synthase, CODH/ACS complex subunit beta: cdhC (FZP68_06140); acetyl-CoA decarbonylase/synthase, CODH/ACS complex subunit delta: FZP68_06150; acetyl-CoA decarbonylase/synthase, CODH/ACS complex subunit gamma: FZP68_06155.
Step 4: 5-Methyl-5,6,7,8-tetrahydromethanopterin + Coenzyme M => 2-(Methylthio)ethanesulfonate. Reaction R04347 (mtrA, FZP68_03240, mtrC, mtrD, mtrE, mtrF, mtrG, mtrH), as in step 6 of reaction sequence 1.
Step 5: 2-(Methylthio)ethanesulfonate + Coenzyme B <=> Methane + Coenzyme M 7-mercaptoheptanoylthreonine-phosphate heterodisulfide. Reaction R04541 (mcrA, mcrB, mcrG), as in step 7 of reaction sequence 1.
Step 6: Coenzyme M 7-mercaptoheptanoylthreonine-phosphate heterodisulfide <=> Coenzyme B + Coenzyme M. Reaction R11931 (FZP68_02100, hdrB, hdrC), as in step 8 of reaction sequence 1. Alternatively: Reaction R11928 (FZP68_02100, hdrB, hdrC), as in step 8 of reaction sequence 1. Alternatively: Reaction R11943 (FZP68_02100, hdrB, hdrC, FZP68_03370, FZP68_03350, FZP68_03360, FZP68_03365), as in step 8 of reaction sequence 1. Alternatively: Reaction R11944 (FZP68_03345, FZP68_02100, hdrB, hdrC, FZP68_03350, FZP68_03360, FZP68_03340), as in step 8 of reaction sequence 1.

Reaction sequence 3:
Step 1: 5-Amino-6-(1-D-ribitylamino)uracil <=> 5-Amino-5-(4-hydroxybenzyl)-6-(D-ribitylimino)-5,6-dihydrouracil. 5-Amino-6-(1-D-ribitylamino)uracil + L-Tyrosine + S-Adenosyl-L-methionine <=> 5-Amino-5-(4-hydroxybenzyl)-6-(D-ribitylimino)-5,6-dihydrouracil + Iminoglycine + L-Methionine + 5'-Deoxyadenosine (R12161, EC 2.5.1.147). Catalysed by 5-amino-6-(D-ribitylamino)uracil---L-tyrosine 4-hydroxyphenyl transferase: cofH (FZP68_00525).
Step 2: 5-Amino-5-(4-hydroxybenzyl)-6-(D-ribitylimino)-5,6-dihydrouracil <=> 7,8-Didemethyl-8-hydroxy-5-deazariboflavin. 5-Amino-5-(4-hydroxybenzyl)-6-(D-ribitylimino)-5,6-dihydrouracil + S-Adenosyl-L-methionine <=> 7,8-Didemethyl-8-hydroxy-5-deazariboflavin + Ammonia + L-Methionine + 5'-Deoxyadenosine (R12162, EC 4.3.1.32). Catalysed by 7,8-didemethyl-8-hydroxy-5-deazariboflavin synthase: cofG (FZP68_03050).
Step 3: New starting compound: (2S)-2-Phospholactate <=> (2S)-Lactyl-2-diphospho-5'-guanosine. (2S)-2-Phospholactate + GTP <=> (2S)-Lactyl-2-diphospho-5'-guanosine + Diphosphate (R09397, EC 2.7.7.68). Catalysed by 2-phospho-L-lactate/phosphoenolpyruvate guanylyltransferase: cofC (FZP68_05125).
Step 4: (2S)-Lactyl-2-diphospho-5'-guanosine + 7,8-Didemethyl-8-hydroxy-5-deazariboflavin <=> Coenzyme F420-0. 7,8-Didemethyl-8-hydroxy-5-deazariboflavin + (2S)-Lactyl-2-diphospho-5'-guanosine <=> Coenzyme F420-0 + GMP (R09398, EC 2.7.8.28). Catalysed by LPPG:FO 2-phospho-L-lactate transferase: FZP68_03950.
Step 5: Coenzyme F420-0 <=> Coenzyme F420-1. Coenzyme F420-0 + GTP + L-Glutamate <=> Coenzyme F420-1 + GDP + Orthophosphate (R09399, EC 6.3.2.31). Catalysed by coenzyme F420-0:L-glutamate ligase / coenzyme F420-1:gamma-L-glutamate ligase: FZP68_03945.
Step 6: Coenzyme F420-1 <=> Coenzyme F420. Coenzyme F420-1 + GTP + L-Glutamate <=> Coenzyme F420 + GDP + Orthophosphate (R09400, EC 6.3.2.34). Catalysed by coenzyme F420-0:L-glutamate ligase / coenzyme F420-1:gamma-L-glutamate ligase: FZP68_03945.

Reaction sequence 4 (genes listed for only part of it):
Step 1: Phosphoenolpyruvate <=> (2R)-O-Phospho-3-sulfolactate. (2R)-O-Phospho-3-sulfolactate <=> Sulfite + Phosphoenolpyruvate (R07476, EC 4.4.1.19). Catalysed by phosphosulfolactate synthase: comA (FZP68_05960).
Step 2: (2R)-O-Phospho-3-sulfolactate <=> (2R)-3-Sulfolactate. (2R)-O-Phospho-3-sulfolactate + H2O <=> (2R)-3-Sulfolactate + Orthophosphate (R05789, EC 3.1.3.71). Catalysed by 2-phosphosulfolactate phosphatase: comB (FZP68_03130).
Step 3: (2R)-3-Sulfolactate <=> 3-Sulfopyruvate. (2R)-3-Sulfolactate + NAD+ <=> 3-Sulfopyruvate + NADH + H+ (R07136, EC 1.1.1.337, 1.1.1.37). Catalysed by malate dehydrogenase: FZP68_07900; L-2-hydroxycarboxylate dehydrogenase (NAD+): FZP68_03015.
Step 4: 3-Sulfopyruvate <=> Sulfoacetaldehyde. 3-Sulfopyruvate <=> Sulfoacetaldehyde + CO2 (R05774, EC 4.1.1.79). Catalysed by sulfopyruvate decarboxylase subunit alpha: comD (FZP68_03010); sulfopyruvate decarboxylase subunit beta: comE (FZP68_03005).
Step 5: Sulfoacetaldehyde <=> Coenzyme M. Reaction R09153.

Reaction sequence 5:
Step 1: CO2 <=> CO. CO + H2O + 2 Oxidized ferredoxin <=> CO2 + 2 Reduced ferredoxin + 2 H+ (R07157, EC 1.2.7.4). Catalysed by anaerobic carbon-monoxide dehydrogenase, CODH/ACS complex subunit alpha: FZP68_03850; anaerobic carbon-monoxide dehydrogenase, CODH/ACS complex subunit epsilon: FZP68_03855, FZP68_06135; anaerobic carbon-monoxide dehydrogenase iron sulfur subunit: FZP68_06275, FZP68_06280.
Step 2: CO <=> Acetyl-CoA. Reaction R09096 (cdhC, FZP68_06150, FZP68_06155), as in step 3 of reaction sequence 2. Alternatively: Acetyl-CoA + Tetrahydrosarcinapterin <=> CoA + 5-Methyl-H4SPT + CO (R10219). Catalysed by acetyl-CoA decarbonylase/synthase, CODH/ACS complex subunit beta: cdhC; acetyl-CoA decarbonylase/synthase, CODH/ACS complex subunit delta: FZP68_06150; acetyl-CoA decarbonylase/synthase, CODH/ACS complex subunit gamma: FZP68_06155.

Reaction sequence 6:
Step 1: D-Fructose 6-phosphate <=> D-arabino-Hex-3-ulose 6-phosphate. D-arabino-Hex-3-ulose 6-phosphate <=> D-Fructose 6-phosphate (R05339, EC 5.3.1.27). Catalysed by 6-phospho-3-hexuloisomerase: hxlB (FZP68_05365), hxlB (FZP68_08190).
Step 2: D-arabino-Hex-3-ulose 6-phosphate <=> D-Ribulose 5-phosphate. D-Ribulose 5-phosphate + Formaldehyde <=> D-arabino-Hex-3-ulose 6-phosphate (R05338, EC 4.1.2.43). Catalysed by bifunctional enzyme Fae/Hps: FZP68_01675.
Step 3: D-Ribulose 5-phosphate <=> D-Ribose 5-phosphate. D-Ribose 5-phosphate <=> D-Ribulose 5-phosphate (R01056, EC 5.3.1.6). Catalysed by ribose 5-phosphate isomerase A: rpiA (FZP68_05100).

Reaction sequence 7:
Step 1: Phosphoenolpyruvate + CO2 <=> Oxaloacetate. Orthophosphate + Oxaloacetate <=> H2O + Phosphoenolpyruvate + CO2 (R00345, EC 4.1.1.31). Catalysed by phosphoenolpyruvate carboxylase: FZP68_04305.
Step 2: Oxaloacetate <=> (S)-Malate. (S)-Malate + NAD+ <=> Oxaloacetate + NADH + H+ (R00342, EC 1.1.1.37). Catalysed by malate dehydrogenase: FZP68_07900.

Reaction sequence 8 (genes listed for only part of it):
Step 1: 2-Oxoglutarate + Acetyl-CoA <=> (R)-2-Hydroxybutane-1,2,4-tricarboxylate. Acetyl-CoA + H2O + 2-Oxoglutarate <=> (R)-2-Hydroxybutane-1,2,4-tricarboxylate + CoA (R00271, EC 2.3.3.14). Catalysed by methanogen homocitrate synthase: FZP68_05780.
Step 2: (R)-2-Hydroxybutane-1,2,4-tricarboxylate <=> (Z)-But-1-ene-1,2,4-tricarboxylate. (R)-2-Hydroxybutane-1,2,4-tricarboxylate <=> (Z)-But-1-ene-1,2,4-tricarboxylate + H2O (R03444, EC 4.2.1.114). Catalysed by methanogen homoaconitase large subunit: FZP68_05785; methanogen homoaconitase small subunit: FZP68_00480.
Step 3: (Z)-But-1-ene-1,2,4-tricarboxylate <=> Homoisocitrate. Homoisocitrate <=> (Z)-But-1-ene-1,2,4-tricarboxylate + H2O (R04371, EC 4.2.1.114). Catalysed by methanogen homoaconitase large subunit: FZP68_05785; methanogen homoaconitase small subunit: FZP68_00480.
* Alternative to steps 2-3: (R)-2-Hydroxybutane-1,2,4-tricarboxylate <=> Homoisocitrate (R09720, EC 4.2.1.114). Catalysed by methanogen homoaconitase large subunit: FZP68_05785; methanogen homoaconitase small subunit: FZP68_00480.
Step 4: Homoisocitrate <=> 2-Oxoadipate. Reaction R01934.
Step 5: 2-Oxoadipate + Acetyl-CoA <=> (R)-(Homo)2-citrate. 2-Oxoadipate + Acetyl-CoA + H2O <=> (R)-(Homo)2-citrate + CoA (R08331, EC 2.3.3.-). Catalysed by methanogen homocitrate synthase: FZP68_05780.
Step 6: (R)-(Homo)2-citrate <=> cis-(Homo)2-aconitate. (R)-(Homo)2-citrate <=> cis-(Homo)2-aconitate + H2O (R10392, EC 4.2.1.114). Catalysed by methanogen homoaconitase large subunit: FZP68_05785; methanogen homoaconitase small subunit: FZP68_00480.
Step 7: cis-(Homo)2-aconitate <=> (-)-threo-Iso(homo)2-citrate. cis-(Homo)2-aconitate + H2O <=> (-)-threo-Iso(homo)2-citrate (R10393, EC 4.2.1.114). Catalysed by methanogen homoaconitase large subunit: FZP68_05785; methanogen homoaconitase small subunit: FZP68_00480.
* Alternative to steps 6-7: (R)-(Homo)2-citrate <=> (-)-threo-Iso(homo)2-citrate (R10391, EC 4.2.1.114). Catalysed by methanogen homoaconitase large subunit: FZP68_05785; methanogen homoaconitase small subunit: FZP68_00480.
Step 8: (-)-threo-Iso(homo)2-citrate <=> 2-Oxopimelate. Reaction R08214.
Step 9: 2-Oxopimelate + Acetyl-CoA <=> (R)-(Homo)3-citrate. 2-Oxopimelate + Acetyl-CoA + H2O <=> (R)-(Homo)3-citrate + CoA (R08332, EC 2.3.3.-). Catalysed by methanogen homocitrate synthase: FZP68_05780.
Step 10: (R)-(Homo)3-citrate <=> cis-(Homo)3-aconitate. (R)-(Homo)3-citrate <=> cis-(Homo)3-aconitate + H2O (R10395, EC 4.2.1.114). Catalysed by methanogen homoaconitase large subunit: FZP68_05785; methanogen homoaconitase small subunit: FZP68_00480.
Step 11: cis-(Homo)3-aconitate <=> (-)-threo-Iso(homo)3-citrate. cis-(Homo)3-aconitate + H2O <=> (-)-threo-Iso(homo)3-citrate (R10396, EC 4.2.1.114). Catalysed by methanogen homoaconitase large subunit: FZP68_05785; methanogen homoaconitase small subunit: FZP68_00480.
* Alternative to steps 10-11: (R)-(Homo)3-citrate <=> (-)-threo-Iso(homo)3-citrate (R10394, EC 4.2.1.114). Catalysed by methanogen homoaconitase large subunit: FZP68_05785; methanogen homoaconitase small subunit: FZP68_00480.
Step 12: (-)-threo-Iso(homo)3-citrate <=> 2-Oxosuberate. Reaction R08215.

Reaction sequence 9 (genes listed for only part of it):
Step 1: Acetyl-CoA <=> Pyruvate. 2 Reduced ferredoxin + Acetyl-CoA + CO2 + 2 H+ <=> 2 Oxidized ferredoxin + Pyruvate + CoA (R01196, EC 1.2.7.1, 1.2.7.11). Catalysed by pyruvate ferredoxin oxidoreductase alpha subunit: porA (FZP68_06290); pyruvate ferredoxin oxidoreductase beta subunit: FZP68_06285; pyruvate ferredoxin oxidoreductase delta subunit: FZP68_06295; pyruvate ferredoxin oxidoreductase gamma subunit: FZP68_06300; 2-oxoglutarate/2-oxoacid ferredoxin oxidoreductase subunit alpha: FZP68_03875, FZP68_04775; 2-oxoglutarate/2-oxoacid ferredoxin oxidoreductase subunit beta: FZP68_03870, FZP68_04780.
Step 2: Pyruvate <=> Phosphoenolpyruvate. ATP + Pyruvate + H2O <=> AMP + Phosphoenolpyruvate + Orthophosphate (R00199, EC 2.7.9.2). Catalysed by pyruvate, water dikinase: ppsA (FZP68_03455).
Step 3: Phosphoenolpyruvate <=> Oxaloacetate. Reaction R00345 (FZP68_04305), as in step 1 of reaction sequence 7.
* Alternative to steps 2-3: Pyruvate <=> Oxaloacetate. ATP + Pyruvate + HCO3- <=> ADP + Orthophosphate + Oxaloacetate (R00344, EC 6.4.1.1). Catalysed by pyruvate carboxylase subunit A: FZP68_07150; pyruvate carboxylase subunit B: oadA (FZP68_03510).
Step 4: Oxaloacetate <=> (S)-Malate. Reaction R00342 (FZP68_07900), as in step 2 of reaction sequence 7.
Step 5: (S)-Malate <=> Fumarate. (S)-Malate <=> Fumarate + H2O (R01082, EC 4.2.1.2). Catalysed by fumarate hydratase subunit alpha: FZP68_06270; fumarate hydratase subunit beta: FZP68_03465.
Step 6: Fumarate <=> Succinate. Reaction R02164 or R00402.
Step 7: Succinate <=> Succinyl-CoA. ATP + Succinate + CoA <=> ADP + Orthophosphate + Succinyl-CoA (R00405, EC 6.2.1.5). Catalysed by succinyl-CoA synthetase alpha subunit: sucD (FZP68_04915).
Step 8: Succinyl-CoA <=> 2-Oxoglutarate. 2 Reduced ferredoxin + Succinyl-CoA + CO2 + 2 H+ <=> 2 Oxidized ferredoxin + 2-Oxoglutarate + CoA (R01197, EC 1.2.7.11, 1.2.7.3). Catalysed by 2-oxoglutarate/2-oxoacid ferredoxin oxidoreductase subunit alpha: FZP68_03875, FZP68_04775; 2-oxoglutarate/2-oxoacid ferredoxin oxidoreductase subunit beta: FZP68_03870, FZP68_04780; 2-oxoglutarate ferredoxin oxidoreductase subunit delta: FZP68_03880; 2-oxoglutarate ferredoxin oxidoreductase subunit gamma: FZP68_03865.
Step 9: 2-Oxoglutarate <=> Isocitrate. Reaction R00267.
Step 10: Isocitrate <=> cis-Aconitate. Reaction R01900.
Step 11: cis-Aconitate <=> Citrate. Reaction R01325.
Step 12: Citrate <=> (3S)-Citryl-CoA. Reaction R01322.
Step 13: (3S)-Citryl-CoA <=> Oxaloacetate + Acetyl-CoA. Reaction R00354.

Reaction sequence 10 (genes listed for only part of it):
Step 1: Sirohydrochlorin <=> Nickel-sirohydrochlorin. Sirohydrochlorin + Nickel(2+) <=> Nickel-sirohydrochlorin + 2 H+ (R11626, EC 4.99.1.11). Catalysed by sirohydrochlorin cobalto/nickelchelatase: cfbA (FZP68_02025).
Step 2: Nickel-sirohydrochlorin <=> Nickel-sirohydrochlorin a,c-diamide. Reaction R11627.
Step 3: Nickel-sirohydrochlorin a,c-diamide <=> 15,17(3)-Seco-F430-17(3)-acid. ATP + Nickel-sirohydrochlorin a,c-diamide + 3 Reduced acceptor + H2O <=> ADP + Orthophosphate + 15,17(3)-Seco-F430-17(3)-acid + 3 Acceptor (R11628, EC 6.3.3.7). Catalysed by Ni-sirohydrochlorin a,c-diamide reductive cyclase subunit CfbC: cfbC (FZP68_05275); Ni-sirohydrochlorin a,c-diamide reductive cyclase subunit CfbD: FZP68_01455.
Step 4: 15,17(3)-Seco-F430-17(3)-acid <=> Coenzyme F430. 15,17(3)-Seco-F430-17(3)-acid + ATP <=> Coenzyme F430 + ADP + Orthophosphate (R11629, EC 6.4.1.9). Catalysed by coenzyme F430 synthetase: cfbE (FZP68_00275).

Further reactions:
* Acetoacetyl-CoA <=> Acetyl-CoA. 2 Acetyl-CoA <=> CoA + Acetoacetyl-CoA (R00238, EC 2.3.1.9). Catalysed by acetyl-CoA C-acetyltransferase: FZP68_00660.
* 2-Hydroxymuconate <=> gamma-Oxalocrotonate (R03966, EC 5.3.2.6). Catalysed by 4-oxalocrotonate tautomerase: FZP68_05665.
* 2-Hydroxy-5-methyl-cis,cis-muconate <=> 2-Oxo-5-methyl-cis-muconate (R05389, EC 5.3.2.6). Catalysed by 4-oxalocrotonate tautomerase: FZP68_05665.
* 3-Phospho-D-glycerate <=> 3-Phospho-D-glyceroyl phosphate. ATP + 3-Phospho-D-glycerate <=> ADP + 3-Phospho-D-glyceroyl phosphate (R01512, EC 2.7.2.3). Catalysed by phosphoglycerate kinase: pgk (FZP68_03810).
* 3-Phospho-D-glyceroyl phosphate <=> D-Glyceraldehyde 3-phosphate. D-Glyceraldehyde 3-phosphate + Orthophosphate + NAD+ <=> 3-Phospho-D-glyceroyl phosphate + NADH + H+ (R01061, EC 1.2.1.59). Catalysed by glyceraldehyde-3-phosphate dehydrogenase (NAD(P)+) (phosphorylating): FZP68_03995.
* 3-Phospho-D-glyceroyl phosphate <=> D-Glyceraldehyde 3-phosphate. D-Glyceraldehyde 3-phosphate + Orthophosphate + NADP+ <=> 3-Phospho-D-glyceroyl phosphate + NADPH + H+ (R01063, EC 1.2.1.59). Catalysed by glyceraldehyde-3-phosphate dehydrogenase (NAD(P)+) (phosphorylating): FZP68_03995.
* D-Glyceraldehyde 3-phosphate <=> Glycerone phosphate (R01015, EC 5.3.1.1). Catalysed by triosephosphate isomerase (TIM): tpiA (FZP68_03815).
* D-Glyceraldehyde 3-phosphate + Glycerone phosphate <=> D-Fructose 1,6-bisphosphate. D-Fructose 1,6-bisphosphate <=> Glycerone phosphate + D-Glyceraldehyde 3-phosphate (R01068, EC 4.1.2.13). Catalysed by fructose 1,6-bisphosphate aldolase/phosphatase: FZP68_06020; fructose-bisphosphate aldolase / 2-amino-3,7-dideoxy-D-threo-hept-6-ulosonate synthase: FZP68_04960.
* D-Fructose 1,6-bisphosphate <=> D-Fructose 6-phosphate. D-Fructose 1,6-bisphosphate + H2O <=> D-Fructose 6-phosphate + Orthophosphate (R00762, EC 3.1.3.11). Catalysed by fructose 1,6-bisphosphate aldolase/phosphatase: FZP68_06020.
* Glycine <=> L-Serine. 5,10-Methylenetetrahydrofolate + Glycine + H2O <=> Tetrahydrofolate + L-Serine (R00945, EC 2.1.2.1). Catalysed by glycine hydroxymethyltransferase: FZP68_02105.
* 2-Phospho-D-glycerate <=> Phosphoenolpyruvate. 2-Phospho-D-glycerate <=> Phosphoenolpyruvate + H2O (R00658, EC 4.2.1.11). Catalysed by enolase 1/2/3: eno (FZP68_07375).
* Phenylacetic acid <=> Phenylacetyl-CoA. ATP + Phenylacetic acid + CoA <=> AMP + Diphosphate + Phenylacetyl-CoA (R02539, EC 6.2.1.30). Catalysed by phenylacetate-CoA ligase: FZP68_06825, FZP68_07765.
* CO2 <=> Formate. Formate + NADP+ <=> CO2 + NADPH + H+ (R00134, EC 1.17.1.10). Catalysed by formate dehydrogenase (NADP+) alpha subunit: FZP68_05395.
* Acetyl-CoA + Tetrahydrofolate <=> CO + 5-Methyltetrahydrofolate. Tetrahydrofolate + Acetyl-CoA <=> 5-Methyltetrahydrofolate + CoA + CO (R10243, EC 2.1.1.258, 2.3.1.169). Catalysed by acetyl-CoA decarbonylase/synthase, CODH/ACS complex subunit delta: FZP68_06150; acetyl-CoA decarbonylase/synthase, CODH/ACS complex subunit gamma: FZP68_06155.
* Fumarate <=> Succinate. Fumarate + Coenzyme M + Coenzyme B <=> Succinate + Coenzyme M 7-mercaptoheptanoylthreonine-phosphate heterodisulfide (R10660, EC 1.3.4.1). Catalysed by fumarate reductase (CoM/CoB) subunit A: FZP68_01540; fumarate reductase (CoM/CoB) subunit B: FZP68_06805.
* L-Aspartate <=> 4-Phospho-L-aspartate. ATP + L-Aspartate <=> ADP + 4-Phospho-L-aspartate (R00480, EC 2.7.2.4). Catalysed by aspartate kinase: FZP68_00615.
* 4-Phospho-L-aspartate <=> L-Aspartate 4-semialdehyde. L-Aspartate 4-semialdehyde + Orthophosphate + NADP+ <=> 4-Phospho-L-aspartate + NADPH + H+ (R02291, EC 1.2.1.11). Catalysed by aspartate-semialdehyde dehydrogenase: asd (FZP68_00630).
* Acetylene <=> Ethylene. Acetylene + Reduced ferredoxin + 2 H+ + ATP + H2O <=> Ethylene + Oxidized ferredoxin + ADP + Orthophosphate (R05496, EC 1.18.6.1). Catalysed by nitrogenase molybdenum-iron protein beta chain: FZP68_05455.
* Phosphoenolpyruvate <=> Enolpyruvoyl-2-diphospho-5'-guanosine. Phosphoenolpyruvate + GTP <=> Enolpyruvoyl-2-diphospho-5'-guanosine + Diphosphate (R12646, EC 2.7.7.105). Catalysed by 2-phospho-L-lactate/phosphoenolpyruvate guanylyltransferase: cofC.
* Enolpyruvoyl-2-diphospho-5'-guanosine + 7,8-Didemethyl-8-hydroxy-5-deazariboflavin <=> Dehydro coenzyme F420-0. Enolpyruvoyl-2-diphospho-5'-guanosine + 7,8-Didemethyl-8-hydroxy-5-deazariboflavin <=> GMP + Dehydro coenzyme F420-0 (R12648, EC 2.7.8.28). Catalysed by LPPG:FO 2-phospho-L-lactate transferase: FZP68_03950.
* Pyruvate <=> Acetyl-CoA. Pyruvate + CoA + NAD+ <=> Acetyl-CoA + CO2 + NADH + H+ (R00209, EC 1.2.1.104). Catalysed by dihydrolipoyl dehydrogenase: FZP68_05855.
* 2-Oxoglutarate <=> Succinyl-CoA. 2-Oxoglutarate + CoA + NAD+ <=> Succinyl-CoA + CO2 + NADH + H+ (R08549, EC 1.2.1.105). Catalysed by dihydrolipoyl dehydrogenase: FZP68_05855.
* L-Glutamate <=> L-Glutamyl-tRNA(Glu). tRNA(Glu) + L-Glutamate + ATP <=> L-Glutamyl-tRNA(Glu) + Diphosphate + AMP (R05578, EC 6.1.1.17). Catalysed by glutamyl-tRNA synthetase: gltX (FZP68_07415).
* L-Glutamyl-tRNA(Glu) <=> (S)-4-Amino-5-oxopentanoate. L-Glutamyl-tRNA(Glu) + NADPH + H+ <=> (S)-4-Amino-5-oxopentanoate + tRNA(Glu) + NADP+ (R04109, EC 1.2.1.70). Catalysed by glutamyl-tRNA reductase: FZP68_03980.
* 5-Aminolevulinate <=> Porphobilinogen. 2 5-Aminolevulinate <=> Porphobilinogen + 2 H2O (R00036, EC 4.2.1.24). Catalysed by porphobilinogen synthase: hemB (FZP68_00900).
* Porphobilinogen <=> Hydroxymethylbilane. 4 Porphobilinogen + H2O <=> Hydroxymethylbilane + 4 Ammonia (R00084, EC 2.5.1.61). Catalysed by hydroxymethylbilane synthase: hemC (FZP68_00270).
* Hydroxymethylbilane <=> Uroporphyrinogen III. Hydroxymethylbilane <=> Uroporphyrinogen III + H2O (R03165, EC 4.2.1.75). Catalysed by uroporphyrinogen-III synthase: FZP68_07790.
* Uroporphyrinogen III <=> Precorrin 2. 2 S-Adenosyl-L-methionine + Uroporphyrinogen III <=> 2 S-Adenosyl-L-homocysteine + Precorrin 2 (R03194, EC 2.1.1.107). Catalysed by uroporphyrin-III C-methyltransferase: cobA (FZP68_07795).
* 3-Phospho-D-glycerate <=> 3-Phosphonooxypyruvate. 3-Phospho-D-glycerate + NAD+ <=> 3-Phosphonooxypyruvate + NADH + H+ (R01513, EC 1.1.1.95). Catalysed by D-3-phosphoglycerate dehydrogenase / 2-oxoglutarate reductase: FZP68_04175.
* D-Ribose 5-phosphate <=> 5-Phospho-alpha-D-ribose 1-diphosphate. ATP + D-Ribose 5-phosphate <=> AMP + 5-Phospho-alpha-D-ribose 1-diphosphate (R01049, EC 2.7.6.1). Catalysed by ribose-phosphate pyrophosphokinase: FZP68_00705.
* L-Serine <=> 5,10-Methylenetetrahydromethanopterin. L-Serine + 5,6,7,8-Tetrahydromethanopterin <=> 5,10-Methylenetetrahydromethanopterin + Glycine + H2O (R09099, EC 2.1.2.1). Catalysed by glycine hydroxymethyltransferase: FZP68_02105.
* 2-Phospho-D-glycerate <=> 3-Phospho-D-glycerate (R01518, EC 5.4.2.12). Catalysed by 2,3-bisphosphoglycerate-independent phosphoglycerate mutase: FZP68_05595, FZP68_08880.
* 4-Hydroxybenzoate <=> Phenol. 4-Hydroxybenzoate <=> Phenol + CO2 (R01238, EC 4.1.1.61). Catalysed by flavin prenyltransferase: FZP68_07690.
* Formate <=> CO2. Formate + Coenzyme F420 <=> CO2 + Reduced coenzyme F420 (R10797, EC 1.17.98.3). Catalysed by formate dehydrogenase (coenzyme F420) beta subunit: FZP68_03345; formate dehydrogenase (coenzyme F420) alpha subunit: FZP68_03340.
* Formylmethanofuran <=> Formate. Formylmethanofuran + H2O <=> Formate + Methanofuran (R08060, EC 1.2.7.12). Catalysed by formylmethanofuran dehydrogenase subunit A: FZP68_05420; formylmethanofuran dehydrogenase subunit B: FZP68_04420, FZP68_05430; formylmethanofuran dehydrogenase subunit C: FZP68_04425, FZP68_05425; formylmethanofuran dehydrogenase subunit D: FZP68_05415; 4Fe-4S ferredoxin: FZP68_05400; 4Fe-4S ferredoxin: FZP68_04390, FZP68_05405; 4Fe-4S ferredoxin: FZP68_05410; formylmethanofuran dehydrogenase subunit E: FZP68_02260, FZP68_04430.
* Links Coenzyme M + 5-Methyl-H4SPT and 2-(Methylthio)ethanesulfonate + Tetrahydrosarcinapterin. 5-Methyl-H4SPT + Coenzyme M + 2 Sodium cation(side 1) <=> Tetrahydrosarcinapterin + 2-(Methylthio)ethanesulfonate + 2 Sodium cation(side 2) (R12291, EC 7.2.1.4). Catalysed by tetrahydromethanopterin S-methyltransferase subunit A: mtrA; tetrahydromethanopterin S-methyltransferase subunit B: FZP68_03240; tetrahydromethanopterin S-methyltransferase subunit C: mtrC; tetrahydromethanopterin S-methyltransferase subunit D: mtrD; tetrahydromethanopterin S-methyltransferase subunit E: mtrE; tetrahydromethanopterin S-methyltransferase subunit F: mtrF; tetrahydromethanopterin S-methyltransferase subunit G: mtrG; tetrahydromethanopterin S-methyltransferase subunit H: mtrH.
* Formaldehyde <=> 5,10-Methylenetetrahydromethanopterin. 5,6,7,8-Tetrahydromethanopterin + Formaldehyde <=> 5,10-Methylenetetrahydromethanopterin + H2O (R08058, EC 4.2.1.147). Catalysed by bifunctional enzyme Fae/Hps: FZP68_01675.
* Methylamine <=> N-Methyl-L-glutamate. Methylamine + L-Glutamate <=> Ammonia + N-Methyl-L-glutamate (R01586, EC 2.1.1.21). Catalysed by methylamine---glutamate N-methyltransferase subunit A: FZP68_07910; methylamine---glutamate N-methyltransferase subunit B: FZP68_07915; methylamine---glutamate N-methyltransferase subunit C: FZP68_07925.
* Coenzyme F420 <=> Reduced coenzyme F420. Coenzyme F420 + Hydrogen <=> Reduced coenzyme F420 (R03025, EC 1.12.98.1). Catalysed by coenzyme F420 hydrogenase subunit alpha: frhA (FZP68_02500); coenzyme F420 hydrogenase subunit beta: frhB (FZP68_02515), FZP68_07920, FZP68_08535; coenzyme F420 hydrogenase subunit delta: frhD (FZP68_02505); coenzyme F420 hydrogenase subunit gamma: frhG (FZP68_02510).
* L-Aspartate 4-semialdehyde <=> (2S,4S)-4-Hydroxy-2,3,4,5-tetrahydrodipicolinate. L-Aspartate 4-semialdehyde + Pyruvate <=> (2S,4S)-4-Hydroxy-2,3,4,5-tetrahydrodipicolinate + H2O (R10147, EC 4.3.3.7). Catalysed by 4-hydroxy-tetrahydrodipicolinate synthase: FZP68_00620.
* Ammonia <=> L-Glutamine. ATP + L-Glutamate + Ammonia <=> ADP + Orthophosphate + L-Glutamine (R00253, EC 6.3.1.2). Catalysed by glutamine synthetase: glnA (FZP68_05490).
* Nitrogen <=> Ammonia. 16 ATP + Nitrogen + 8 Reduced ferredoxin + 8 H+ + 16 H2O <=> 16 Orthophosphate + 16 ADP + 8 Oxidized ferredoxin + 2 Ammonia + Hydrogen (R05185, EC 1.18.6.1). Catalysed by nitrogenase molybdenum-iron protein beta chain: FZP68_05455.
* Thiosulfate <=> Sulfite. Thiosulfate + Cyanide ion <=> Sulfite + Thiocyanate (R01931, EC 2.8.1.1). Catalysed by thiosulfate/3-mercaptopyruvate sulfurtransferase: FZP68_05175.
* O-Phospho-L-serine <=> L-Serine. O-Phospho-L-serine + H2O <=> L-Serine + Orthophosphate (R00582, EC 3.1.3.3). Catalysed by phosphoserine phosphatase: serB (FZP68_05760).
* D-Fructose 1-phosphate <=> Glycerone phosphate. D-Fructose 1-phosphate <=> Glycerone phosphate + D-Glyceraldehyde (R02568, EC 4.1.2.13). Catalysed by fructose 1,6-bisphosphate aldolase/phosphatase: FZP68_06020; fructose-bisphosphate aldolase / 2-amino-3,7-dideoxy-D-threo-hept-6-ulosonate synthase: FZP68_04960.
* D-Glucose 1-phosphate <=> alpha-D-Glucose 6-phosphate (R00959, EC 5.4.2.2). Catalysed by phosphomannomutase / phosphoglucomutase: glmM (FZP68_05560).
* O-Phospho-L-homoserine <=> L-Threonine. O-Phospho-L-homoserine + H2O <=> L-Threonine + Orthophosphate (R01466, EC 4.2.3.1). Catalysed by threonine synthase: FZP68_08210.
* L-Homoserine <=> L-Aspartate 4-semialdehyde. L-Homoserine + NAD+ <=> L-Aspartate 4-semialdehyde + NADH + H+ (R01773, EC 1.1.1.3). Catalysed by homoserine dehydrogenase: FZP68_02835, FZP68_08875.
* L-Homoserine <=> L-Aspartate 4-semialdehyde. L-Homoserine + NADP+ <=> L-Aspartate 4-semialdehyde + NADPH + H+ (R01775, EC 1.1.1.3). Catalysed by homoserine dehydrogenase: FZP68_02835, FZP68_08875.
* L-Homoserine <=> O-Succinyl-L-homoserine. Succinyl-CoA + L-Homoserine <=> CoA + O-Succinyl-L-homoserine (R01777, EC 2.3.1.46). Catalysed by homoserine O-acetyltransferase/O-succinyltransferase: FZP68_06665.
* LL-2,6-Diaminoheptanedioate <=> meso-2,6-Diaminoheptanedioate (R02735, EC 5.1.1.7). Catalysed by diaminopimelate epimerase: FZP68_02350.
* meso-2,6-Diaminoheptanedioate <=> L-Lysine. meso-2,6-Diaminoheptanedioate <=> L-Lysine + CO2 (R00451, EC 4.1.1.20). Catalysed by diaminopimelate decarboxylase: lysA (FZP68_02345).
* 2-Carboxy-2,5-dihydro-5-oxofuran-2-acetate <=> 2-Oxo-2,3-dihydrofuran-5-acetate. 2-Carboxy-2,5-dihydro-5-oxofuran-2-acetate <=> 2-Oxo-2,3-dihydrofuran-5-acetate + CO2 (R03470, EC 4.1.1.44). Catalysed by 4-carboxymuconolactone decarboxylase: FZP68_08110.
* 2,3,4,5-Tetrahydrodipicolinate <=> (2S,4S)-4-Hydroxy-2,3,4,5-tetrahydrodipicolinate. 2,3,4,5-Tetrahydrodipicolinate + NAD+ + H2O <=> (2S,4S)-4-Hydroxy-2,3,4,5-tetrahydrodipicolinate + NADH + H+ (R04198, EC 1.17.1.8). Catalysed by 4-hydroxy-tetrahydrodipicolinate reductase: dapB (FZP68_00625).
* 2,3,4,5-Tetrahydrodipicolinate <=> (2S,4S)-4-Hydroxy-2,3,4,5-tetrahydrodipicolinate. 2,3,4,5-Tetrahydrodipicolinate + NADP+ + H2O <=> (2S,4S)-4-Hydroxy-2,3,4,5-tetrahydrodipicolinate + NADPH + H+ (R04199, EC 1.17.1.8). Catalysed by 4-hydroxy-tetrahydrodipicolinate reductase: dapB.
* N-Succinyl-LL-2,6-diaminoheptanedioate <=> N-Succinyl-2-L-amino-6-oxoheptanedioate. N-Succinyl-LL-2,6-diaminoheptanedioate + 2-Oxoglutarate <=> N-Succinyl-2-L-amino-6-oxoheptanedioate + L-Glutamate (R04475, EC 2.6.1.17). Catalysed by acetylornithine/N-succinyldiaminopimelate aminotransferase: FZP68_02335.
* 2,4-Diamino-6-nitrotoluene <=> 2,4-Diamino-6-hydroxylaminotoluene (R08034, EC 1.2.7.1). Catalysed by pyruvate ferredoxin oxidoreductase alpha subunit: porA; pyruvate ferredoxin oxidoreductase beta subunit: FZP68_06285; pyruvate ferredoxin oxidoreductase delta subunit: FZP68_06295; pyruvate ferredoxin oxidoreductase gamma subunit: FZP68_06300; anaerobic carbon-monoxide dehydrogenase iron sulfur subunit: FZP68_06275, FZP68_06280.

Other genes on the map:
* atwA (FZP68_03965): methyl coenzyme M reductase system, component A2 [K00400]
* FZP68_07710: ABC transporter ATP-binding protein [K00400]
* mcrC (FZP68_03210): methyl-coenzyme M reductase I operon protein C [K03421]
* mcrD (FZP68_03205): methyl-coenzyme M reductase operon protein D [K03422]
* mcrD (FZP68_03385): methyl-coenzyme M reductase operon protein D [K03422]

This pathway is Microbial metabolism in diverse environments - Methanothermobacter sp. THM-2.
KEGG pathway metj01120
Class: Pathway map

Modules complete in this genome:
* Coenzyme M biosynthesis (M00358)
* Methanogenesis, acetate => methane (M00357)
* F420 biosynthesis, archaea (M00378)
* Acetyl-CoA pathway, CO2 => acetyl-CoA (M00422)
* Methanogenesis, CO2 => methane (M00567)
* Pentose phosphate pathway, archaea, fructose-6P => ribose-5P (M00580)
* CAM (Crassulacean acid metabolism), dark (M00168)

Related pathways:
* Glycolysis / Gluconeogenesis; Citrate cycle (TCA cycle); Pentose phosphate pathway; Fructose and mannose metabolism; Purine metabolism; Glycine, serine and threonine metabolism; Lysine biosynthesis; Lysine degradation; Tyrosine metabolism; Phenylalanine metabolism; Benzoate degradation; Inositol phosphate metabolism; Pyruvate metabolism; Glyoxylate and dicarboxylate metabolism; Nitrotoluene degradation; Methane metabolism; Carbon fixation by Calvin cycle; Other carbon fixation pathways; Vitamin B6 metabolism; Nicotinate and nicotinamide metabolism; Nitrogen metabolism; Sulfur metabolism
